One subsystem of NceranaePA08_1199 (maureencarey/paradigm), a genome-scale metabolic model of an organism or community that the file does not name: 10 reactions and 4 genes.
The model file names no subsystems; reactions are grouped by the subsystem or pathway that their identifiers have in BiGG, VMH, KEGG or MetaCyc, so a group may be only a fragment of its pathway.

1. Alcohol dehydrogenase  glycerol  NADP, EC 1.1.1.2, 1.1.1.21, 1.1.1.72, 1.1.1.372
   D-Glyceraldehyde + H+ + Nicotinamide adenine dinucleotide phosphate - reduced => Glycerol + Nicotinamide adenine dinucleotide phosphate  (cytoplasm)
   Genes: AAJ76_1000167844-t41_1-p1

2. Glycerol dehydrogenase  NADP dependent, EC 1.1.1.156
   Glycerol + Nicotinamide adenine dinucleotide phosphate => Dihydroxyacetone + H+ + Nicotinamide adenine dinucleotide phosphate - reduced  (cytoplasm)
   Genes: AAJ76_1000167844-t41_1-p1

3. Long-chain acyl-CoA synthetase (18:1(11Z))
   ATP + Coenzyme A + Octadecenoate (n-C18:1) => AMP + (11Z)-octadecenoyl-coa + Diphosphate  (cytoplasm)
   Genes: AAJ76_700015829-t41_1-p1

4. Glycerol-3-phosphate: acyl-coa acyltransferase (18:1(11Z))
   Glycerol 3-phosphate + (11Z)-octadecenoyl-coa => 1-octadec-11-enoyl-sn-glycerol 3-phosphate + Coenzyme A  (cytoplasm)
   Genes: AAJ76_1600048942-t41_1-p1

5. Glycerol-3-phosphate: acyl-coa acyltransferase (16:0), EC 2.3.1.15
   Glycerol 3-phosphate + Palmitoyl-CoA (n-C16:0CoA) => 1-hexadecanoyl-sn-glycerol 3-phosphate + Coenzyme A  (cytoplasm)
   Genes: AAJ76_1600048942-t41_1-p1

6. Long-chain acyl-CoA synthetase (18:1(9Z))
   ATP + Coenzyme A + Octadecenoate (18:1(9Z)) => AMP + (9Z)-octadecenoyl-coa + Diphosphate  (cytoplasm)
   Genes: AAJ76_700015829-t41_1-p1

7. Glycerol-3-phosphate: acyl-coa acyltransferase (18:1(9Z))
   Glycerol 3-phosphate + (9Z)-octadecenoyl-coa => 1-octadec-9-enoyl-sn-glycerol 3-phosphate + Coenzyme A  (cytoplasm)
   Genes: AAJ76_1600048942-t41_1-p1

8. Triglycerol synthesis
   0.01 1 2 Diacylglycerol yeast specific + 0.02 Decanoyl-CoA (n-C10:0CoA) + 0.06 Dodecanoyl-CoA (n-C12:0CoA) + 0.17 Hexadecenoyl-CoA (n-C16:1CoA) + 0.09 Octadecynoyl CoA n C182CoA + 0.24 Octadecenoyl-CoA (n-C18:1CoA) + 0.27 Palmitoyl-CoA (n-C16:0CoA) + 0.05 Stearoyl-CoA (n-C18:0CoA) + 0.1 Tetradecanoyl-CoA (n-C14:0CoA) => Coenzyme A + 0.01 Triglyceride yeast specific  (cytoplasm)
   Genes: AAJ76_1600044795-t41_1-p1

9. Long-chain acyl-CoA synthetase (18:0)
   ATP + Coenzyme A + Octadecanoate (n-C18:0) => AMP + Octadecanoyl-coa + Diphosphate  (cytoplasm)
   Genes: AAJ76_700015829-t41_1-p1

10. Glycerol-3-phosphate: acyl-coa acyltransferase (18:0)
   Glycerol 3-phosphate + Octadecanoyl-coa => 1-octadecanoyl-sn-glycerol 3-phosphate + Coenzyme A  (cytoplasm)
   Genes: AAJ76_1600048942-t41_1-p1

Genes: AAJ76_1000167844-t41_1-p1, AAJ76_700015829-t41_1-p1, AAJ76_1600048942-t41_1-p1, AAJ76_1600044795-t41_1-p1

Subsystem: Glycerolipid metabolism